Transport, periplasmatic in Shigella sonnei 53G (part 1 of 2)
Subsystem of AGORA2 Shigella sonnei 53G, a genome-scale metabolic model of Shigella sonnei 53G, version 2.01. It holds 392 reactions.

1. 1,5-Diaminopentane diffusion extracellular to periplasm
   1,5-Diaminopentane [extracellular space] <=> 1,5-Diaminopentane [periplasm]

2. Lysine/Cadaverine antiporter, periplasmatic
   1,5-Diaminopentane [cytosol] + H+ [periplasm] + L-lysine [periplasm] <=> 1,5-Diaminopentane [periplasm] + H+ [cytosol] + L-lysine [cytosol]

3. L-lysine reversible transport via proton symport, periplasmatic
   H+ [periplasm] + L-lysine [periplasm] <=> H+ [cytosol] + L-lysine [cytosol]

4. L-lysine transport out via proton antiport (cytoplasm to extracellular), periplasmatic
   H+ [periplasm] + L-lysine [cytosol] => H+ [cytosol] + L-lysine [periplasm]

5. L-lysine diffusion extracellular to periplasm
   L-lysine [extracellular space] <=> L-lysine [periplasm]

6. L-lysine transport via ABC system, periplasmatic, EC 3.6.3.21
   ATP [cytosol] + H2O [cytosol] + L-lysine [periplasm] => ADP [cytosol] + H+ [cytosol] + L-lysine [cytosol] + phosphate [cytosol]

7. meso-2,6-Diaminoheptanedioate diffusion extracellular to periplasm
   meso-2,6-Diaminoheptanedioate [extracellular space] <=> meso-2,6-Diaminoheptanedioate [periplasm]

8. meso-2,6-Diaminoheptanedioate transport via proton symport, reversible, periplasmatic
   meso-2,6-Diaminoheptanedioate [periplasm] + H+ [periplasm] <=> meso-2,6-Diaminoheptanedioate [cytosol] + H+ [cytosol]

9. 2-Dehydro-3-deoxy-D-gluconate diffusion extracellular to periplasm
   2-Dehydro-3-deoxy-D-gluconate [extracellular space] <=> 2-Dehydro-3-deoxy-D-gluconate [periplasm]

10. 2-dehydro-3-deoxy-D-gluconate transport via proton symport, reversible, periplasmatic
   2-Dehydro-3-deoxy-D-gluconate [periplasm] + H+ [periplasm] <=> 2-Dehydro-3-deoxy-D-gluconate [cytosol] + H+ [cytosol]

11. (3,4-dihydroxyphenyl)acetate diffusion extracellular to periplasm
   (3,4-dihydroxyphenyl)acetate [extracellular space] <=> (3,4-dihydroxyphenyl)acetate [periplasm]

12. (3,4-dihydroxyphenyl)acetate transport in via proton symport reversible, periplasmatic
   (3,4-dihydroxyphenyl)acetate [periplasm] + H+ [periplasm] <=> (3,4-dihydroxyphenyl)acetate [cytosol] + H+ [cytosol]

13. 3-Hydroxyphenylacetate diffusion extracellular to periplasm
   3-Hydroxyphenylacetate [extracellular space] <=> 3-Hydroxyphenylacetate [periplasm]

14. 3-Hydroxyphenylacetate transport in via proton symport reversible, periplasmatic
   3-Hydroxyphenylacetate [periplasm] + H+ [periplasm] <=> 3-Hydroxyphenylacetate [cytosol] + H+ [cytosol]

15. 4-Aminobutanoate diffusion extracellular to periplasm
   4-Aminobutanoate [extracellular space] <=> 4-Aminobutanoate [periplasm]

16. 4-aminobutyrate reversible transport in via proton symport, irreversible, periplasmatic
   4-Aminobutanoate [periplasm] + H+ [periplasm] => 4-Aminobutanoate [cytosol] + H+ [cytosol]

17. 4-aminobutyrate/glutamate antiport, periplasmatic
   4-Aminobutanoate [cytosol] + L-glutamate [periplasm] <=> 4-Aminobutanoate [periplasm] + L-glutamate [cytosol]

18. 5-Methylthioadenosine diffusion extracellular to periplasm
   5-Methylthioadenosine [extracellular space] <=> 5-Methylthioadenosine [periplasm]

19. Transport of 5-S-Methyl-5-Thioadenosine, periplasmatic
   5-Methylthioadenosine [periplasm] <=> 5-Methylthioadenosine [cytosol]

20. acetoacetate diffusion extracellular to periplasm
   Acetoacetate [extracellular space] <=> Acetoacetate [periplasm]

21. Acetoacetate Transport via Proton Symport, periplasmatic
   Acetoacetate [periplasm] + H+ [periplasm] <=> Acetoacetate [cytosol] + H+ [cytosol]

22. acetaldehyde diffusion extracellular to periplasm
   Acetaldehyde [extracellular space] <=> Acetaldehyde [periplasm]

23. Acetaldehyde Reversible Transport, periplasmatic
   Acetaldehyde [periplasm] <=> Acetaldehyde [cytosol]

24. N-acetyl-D-glucosamine diffusion extracellular to periplasm
   N-acetyl-D-glucosamine [extracellular space] <=> N-acetyl-D-glucosamine [periplasm]

25. N-Acetyl-D-glucosamine transport via PEP:Pyr PTS, periplasmatic
   N-acetyl-D-glucosamine [periplasm] + Phosphoenolpyruvate [cytosol] => N-acetyl-D-glucosamine 6-phosphate(2-) [cytosol] + Pyruvate [cytosol]

26. N-acetylneuraminate diffusion extracellular to periplasm
   N-acetylneuraminate [extracellular space] <=> N-acetylneuraminate [periplasm]

27. N-acetylneuraminic acid uptake via ABC transporter, periplasmatic
   N-acetylneuraminate [periplasm] + ATP [cytosol] + H2O [cytosol] => N-acetylneuraminate [cytosol] + ADP [cytosol] + H+ [cytosol] + phosphate [cytosol]

28. acetate diffusion extracellular to periplasm
   Acetate [extracellular space] <=> Acetate [periplasm]

29. acetate transporter, periplasmatic
   Acetate [periplasm] <=> Acetate [cytosol]

30. Adenosine diffusion extracellular to periplasm
   Adenosine [extracellular space] <=> Adenosine [periplasm]

31. Adenosine Transport Cnt3, periplasmatic
   Adenosine [periplasm] + H+ [periplasm] <=> Adenosine [cytosol] + H+ [cytosol]

32. Adenosylcobalamin diffusion extracellular to periplasm
   Adenosylcobalamin [extracellular space] <=> Adenosylcobalamin [periplasm]

33. Adenosylcobalamin transport via ABC system, periplasmatic
   Adenosylcobalamin [periplasm] + ATP [cytosol] + H2O [cytosol] => Adenosylcobalamin [cytosol] + ADP [cytosol] + H+ [cytosol] + phosphate [cytosol]

34. 2-Oxoglutarate diffusion extracellular to periplasm
   2-Oxoglutarate [extracellular space] <=> 2-Oxoglutarate [periplasm]

35. 2-oxoglutarate reversible transport via symport, periplasmatic
   2-Oxoglutarate [periplasm] + H+ [periplasm] <=> 2-Oxoglutarate [cytosol] + H+ [cytosol]

36. L-alanyl-L-aspartate diffusion extracellular to periplasm
   L-alanyl-L-aspartate [extracellular space] <=> L-alanyl-L-aspartate [periplasm]

37. L-alanyl-L-aspartate transport via ABC system, periplasmatic
   L-alanyl-L-aspartate [periplasm] + ATP [cytosol] + H2O [cytosol] => ADP [cytosol] + L-alanyl-L-aspartate [cytosol] + H+ [cytosol] + phosphate [cytosol]

38. L-alanyl-L-glutamine diffusion extracellular to periplasm
   L-alanyl-L-glutamine [extracellular space] <=> L-alanyl-L-glutamine [periplasm]

39. L-alanyl-L-glutamine transport via ABC system, periplasmatic
   L-alanyl-L-glutamine [periplasm] + ATP [cytosol] + H2O [cytosol] => ADP [cytosol] + L-alanyl-L-glutamine [cytosol] + H+ [cytosol] + phosphate [cytosol]

40. L-alanyl-L-glutamate diffusion extracellular to periplasm
   L-alanyl-L-glutamate [extracellular space] <=> L-alanyl-L-glutamate [periplasm]

41. L-alanyl-L-glutamate transport via ABC system, periplasmatic
   L-alanyl-L-glutamate [periplasm] + ATP [cytosol] + H2O [cytosol] => ADP [cytosol] + L-alanyl-L-glutamate [cytosol] + H+ [cytosol] + phosphate [cytosol]

42. L-alanylglycine diffusion extracellular to periplasm
   L-alanylglycine [extracellular space] <=> L-alanylglycine [periplasm]

43. L-alanylglycine transport via ABC system, periplasmatic
   L-alanylglycine [periplasm] + ATP [cytosol] + H2O [cytosol] => ADP [cytosol] + L-alanylglycine [cytosol] + H+ [cytosol] + phosphate [cytosol]

44. L-alanyl-L-histidine diffusion extracellular to periplasm
   L-alanyl-L-histidine [extracellular space] <=> L-alanyl-L-histidine [periplasm]

45. L-alanyl-L-histidine transport via ABC system, periplasmatic
   L-alanyl-L-histidine [periplasm] + ATP [cytosol] + H2O [cytosol] => ADP [cytosol] + L-alanyl-L-histidine [cytosol] + H+ [cytosol] + phosphate [cytosol]

46. L-alanyl-L-leucine diffusion extracellular to periplasm
   L-alanyl-L-leucine [extracellular space] <=> L-alanyl-L-leucine [periplasm]

47. L-alanyl-L-leucine transport via ABC system, periplasmatic
   L-alanyl-L-leucine [periplasm] + ATP [cytosol] + H2O [cytosol] => ADP [cytosol] + L-alanyl-L-leucine [cytosol] + H+ [cytosol] + phosphate [cytosol]

48. L-alanyl-L-threonine diffusion extracellular to periplasm
   L-alanyl-L-threonine [extracellular space] <=> L-alanyl-L-threonine [periplasm]

49. L-alanyl-L-threonine transport via ABC system, periplasmatic
   L-alanyl-L-threonine [periplasm] + ATP [cytosol] + H2O [cytosol] => ADP [cytosol] + L-alanyl-L-threonine [cytosol] + H+ [cytosol] + phosphate [cytosol]

50. D-alanine diffusion extracellular to periplasm
   D-alanine [extracellular space] <=> D-alanine [periplasm]

51. D-Alanine Transport via Proton Symport, periplasmatic
   D-alanine [periplasm] + H+ [periplasm] <=> D-alanine [cytosol] + H+ [cytosol]

52. L-alanine diffusion extracellular to periplasm
   L-alanine [extracellular space] <=> L-alanine [periplasm]

53. L-Alanine Reversible Transport via Proton Symport, periplasmatic
   L-alanine [periplasm] + H+ [periplasm] <=> L-alanine [cytosol] + H+ [cytosol]

54. L-arabinose diffusion extracellular to periplasm
   L-arabinose [extracellular space] <=> L-arabinose [periplasm]

55. L-arabinose transport via ABC system, periplasmatic, EC 3.6.3.17
   L-arabinose [periplasm] + ATP [cytosol] + H2O [cytosol] => ADP [cytosol] + L-arabinose [cytosol] + H+ [cytosol] + phosphate [cytosol]

56. Arbutin diffusion extracellular to periplasm
   Arbutin [extracellular space] <=> Arbutin [periplasm]

57. arbutin transport via PEP:Pyr PTS, periplasmatic
   Arbutin [periplasm] + Phosphoenolpyruvate [cytosol] => Arbutin 6-phosphate [cytosol] + Pyruvate [cytosol]

58. L-arginine diffusion extracellular to periplasm
   L-arginine [extracellular space] <=> L-arginine [periplasm]

59. L-arginine transport via ABC system, periplasmatic, EC 3.6.3.21
   L-arginine [periplasm] + ATP [cytosol] + H2O [cytosol] => ADP [cytosol] + L-arginine [cytosol] + H+ [cytosol] + phosphate [cytosol]

60. Y+Lat2 Utilized Transport, periplasmatic
   L-arginine [periplasm] + Ornithine [cytosol] <=> L-arginine [cytosol] + Ornithine [periplasm]

61. ornithine transport via ABC system, periplasmatic, EC 3.6.3.21
   ATP [cytosol] + H2O [cytosol] + Ornithine [periplasm] => ADP [cytosol] + H+ [cytosol] + Ornithine [cytosol] + phosphate [cytosol]

62. putrescine/ornithine antiporter, periplasmatic
   Ornithine [cytosol] + Putrescine [periplasm] <=> Ornithine [periplasm] + Putrescine [cytosol]

63. Ornithine diffusion extracellular to periplasm
   Ornithine [extracellular space] <=> Ornithine [periplasm]

64. putrescine excretion (cytosol to extracellular), periplasmatic
   Putrescine [cytosol] => Putrescine [periplasm]

65. Putrescine-ABC transport, periplasmatic, EC 3.6.3.31
   ATP [cytosol] + H2O [cytosol] + Putrescine [periplasm] => ADP [cytosol] + H+ [cytosol] + phosphate [cytosol] + Putrescine [cytosol]

66. putrescine transport in via proton symport, periplasmatic
   H+ [periplasm] + Putrescine [periplasm] => H+ [cytosol] + Putrescine [cytosol]

67. Putrescine diffusion extracellular to periplasm
   Putrescine [extracellular space] <=> Putrescine [periplasm]

68. arsenite diffusion extracellular to periplasm
   arsenite [extracellular space] <=> arsenite [periplasm]

69. arsenite transport via diffusion, periplasmatic
   arsenite [periplasm] <=> arsenite [cytosol]

70. arsenate diffusion extracellular to periplasm
   arsenate [extracellular space] <=> arsenate [periplasm]

71. Arsenate transport via permease, periplasmatic
   arsenate [periplasm] <=> arsenate [cytosol]

72. L-aspartate diffusion extracellular to periplasm
   L-aspartate [extracellular space] <=> L-aspartate [periplasm]

73. L-aspartate transport via ABC system, periplasmatic, EC 3.6.3.21
   L-aspartate [periplasm] + ATP [cytosol] + H2O [cytosol] => ADP [cytosol] + L-aspartate [cytosol] + H+ [cytosol] + phosphate [cytosol]

74. Aspartate transport via proton symport (2 H) irreversible, periplasmatic
   L-aspartate [periplasm] + 2 H+ [periplasm] => L-aspartate [cytosol] + 2 H+ [cytosol]

75. L-asparate transport via proton symport (3 H), periplasmatic
   L-aspartate [periplasm] + 3 H+ [periplasm] => L-aspartate [cytosol] + 3 H+ [cytosol]

76. butanesulfonate diffusion extracellular to periplasm
   butanesulfonate [extracellular space] <=> butanesulfonate [periplasm]

77. butanesulfonate transport via ABC system, periplasmatic
   ATP [cytosol] + butanesulfonate [periplasm] + H2O [cytosol] => ADP [cytosol] + butanesulfonate [cytosol] + H+ [cytosol] + phosphate [cytosol]

78. butyrate diffusion extracellular to periplasm
   Butyrate [extracellular space] <=> Butyrate [periplasm]

79. Butyrate Transport via Proton Symport, Reversible, periplasmatic
   Butyrate [periplasm] + H+ [periplasm] <=> Butyrate [cytosol] + H+ [cytosol]

80. Benzamide transport via proton symport, periplasm
   Benzamide [periplasm] + H+ [periplasm] <=> Benzamide [cytosol] + H+ [cytosol]

81. beta-glucuronidase reaction product export Benzoate, periplasmatic
   benzoate [cytosol] => benzoate [periplasm]

82. benzoate diffusion extracellular to periplasm
   benzoate [extracellular space] <=> benzoate [periplasm]

83. calcium(2+) diffusion extracellular to periplasm, EC 3.6.3.8
   calcium(2+) [extracellular space] <=> calcium(2+) [periplasm]

84. Calcium transport via proton antiport, irreversible, periplasmatic
   calcium(2+) [periplasm] + H+ [cytosol] => calcium(2+) [cytosol] + H+ [periplasm]

85. Cob(I)alamin diffusion extracellular to periplasm
   Cob(I)alamin [extracellular space] <=> Cob(I)alamin [periplasm]

86. Cob(1)alamin transport via ABC system, periplasmatic, EC 3.6.3.33
   ATP [cytosol] + Cob(I)alamin [periplasm] + H2O [cytosol] => ADP [cytosol] + Cob(I)alamin [cytosol] + H+ [cytosol] + phosphate [cytosol]

87. Cob(II)alamin diffusion extracellular to periplasm
   Cob(II)alamin [extracellular space] <=> Cob(II)alamin [periplasm]

88. Cob(II)alamin transport via ABC system, periplasmatic
   ATP [cytosol] + Cob(II)alamin [periplasm] + H2O [cytosol] => ADP [cytosol] + Cob(II)alamin [cytosol] + H+ [cytosol] + phosphate [cytosol]

89. cadmium transport out via ABC system, periplasmatic
   ATP [cytosol] + Cadmium [cytosol] + H2O [cytosol] => ADP [cytosol] + Cadmium [periplasm] + H+ [cytosol] + phosphate [cytosol]

90. Cadmium diffusion extracellular to periplasm
   Cadmium [extracellular space] <=> Cadmium [periplasm]

91. L-cysteinylglycine diffusion extracellular to periplasm
   L-cysteinylglycine [extracellular space] <=> L-cysteinylglycine [periplasm]

92. L-cysteinylglycine transport via ABC system, periplasmatic
   ATP [cytosol] + L-cysteinylglycine [periplasm] + H2O [cytosol] => ADP [cytosol] + L-cysteinylglycine [cytosol] + H+ [cytosol] + phosphate [cytosol]

93. Choline diffusion extracellular to periplasm
   Choline [extracellular space] <=> Choline [periplasm]

94. choline transport via proton symport, reversible, periplasmatic
   Choline [periplasm] + H+ [periplasm] <=> Choline [cytosol] + H+ [cytosol]

95. Citrate diffusion extracellular to periplasm
   Citrate [extracellular space] <=> Citrate [periplasm]

96. Citrate transport via succinate antiport, periplasmatic
   Citrate [periplasm] + Succinate [cytosol] <=> Citrate [cytosol] + Succinate [periplasm]

97. succinate transport via proton symport (2 H), periplasmatic
   2 H+ [periplasm] + Succinate [periplasm] => 2 H+ [cytosol] + Succinate [cytosol]

98. Succinate transport via diffusion, periplasmatic
   Succinate [cytosol] <=> Succinate [periplasm]

99. Succintate transport via proton symport (3 H), periplasmatic
   3 H+ [periplasm] + Succinate [periplasm] => 3 H+ [cytosol] + Succinate [cytosol]

100. Succinate diffusion extracellular to periplasm
   Succinate [extracellular space] <=> Succinate [periplasm]

101. iron (III) dicitrate transport via ABC system, periplasmatic
   ATP [cytosol] + 2 Citrate [periplasm] + Fe3+ [periplasm] + H2O [cytosol] => ADP [cytosol] + 2 Citrate [cytosol] + Fe3+ [cytosol] + H+ [cytosol] + phosphate [cytosol]

102. Chloride diffusion extracellular to periplasm
   Chloride [extracellular space] <=> Chloride [periplasm]

103. Major Facilitator(MFS) TCDB:2.A.1.14.6, periplasmatic
   Chloride [periplasm] <=> Chloride [cytosol]

104. carbon dioxide diffusion extracellular to periplasm
   CO2 [extracellular space] <=> CO2 [periplasm]

105. CO2 Transporter via Diffusion, periplasmatic
   CO2 [periplasm] <=> CO2 [cytosol]

106. Co2+ diffusion extracellular to periplasm
   Co2+ [extracellular space] <=> Co2+ [periplasm]

107. cobalt transport in/out via permease (no H+), periplasmatic
   Co2+ [cytosol] <=> Co2+ [periplasm]

108. L-Carnitine diffusion extracellular to periplasm
   L-Carnitine [extracellular space] <=> L-Carnitine [periplasm]

109. Carnitine/butyrobetaine antiporter, periplasmatic
   L-Carnitine [periplasm] + gamma-butyrobetaine [cytosol] <=> L-Carnitine [cytosol] + gamma-butyrobetaine [periplasm]

110. gamma-butyrobetaine diffusion extracellular to periplasm
   gamma-butyrobetaine [extracellular space] <=> gamma-butyrobetaine [periplasm]

111. crotonobetaine diffusion extracellular to periplasm
   crotonobetaine [extracellular space] <=> crotonobetaine [periplasm]

112. Crotonobetaine transport, periplasmatic
   crotonobetaine [cytosol] => crotonobetaine [periplasm]

113. Cu2+ diffusion extracellular to periplasm
   Cu2+ [extracellular space] <=> Cu2+ [periplasm]

114. Copper transport via ABC system, periplasmatic
   ATP [cytosol] + Cu2+ [periplasm] + H2O [cytosol] => ADP [cytosol] + Cu2+ [cytosol] + H+ [cytosol] + phosphate [cytosol]

115. Copper export via ATPase, periplasmatic
   ATP [cytosol] + Cu2+ [cytosol] + H2O [cytosol] => ADP [cytosol] + Cu2+ [periplasm] + H+ [cytosol] + phosphate [cytosol]

116. Cytidine diffusion extracellular to periplasm
   Cytidine [extracellular space] <=> Cytidine [periplasm]

117. cytidine transport in via proton symport, periplasmatic
   Cytidine [periplasm] + H+ [periplasm] => Cytidine [cytosol] + H+ [cytosol]

118. Cytidine Transport in via Sodium Symport, periplasmatic
   Cytidine [periplasm] + Sodium [periplasm] => Cytidine [cytosol] + Sodium [cytosol]

119. 2-deoxyadenosine diffusion extracellular to periplasm
   2-deoxyadenosine [extracellular space] <=> 2-deoxyadenosine [periplasm]

120. deoxyadenosine transport in via proton symport reversible, periplasmatic
   2-deoxyadenosine [periplasm] + H+ [periplasm] <=> 2-deoxyadenosine [cytosol] + H+ [cytosol]

121. Deoxycytidine diffusion extracellular to periplasm
   Deoxycytidine [extracellular space] <=> Deoxycytidine [periplasm]

122. deoxycytidine transport in via proton symport reversible, periplasmatic
   Deoxycytidine [periplasm] + H+ [periplasm] <=> Deoxycytidine [cytosol] + H+ [cytosol]

123. Deoxyguanosine diffusion extracellular to periplasm
   Deoxyguanosine [extracellular space] <=> Deoxyguanosine [periplasm]

124. deoxyguanosine transport in via proton symport, periplasmatic
   Deoxyguanosine [periplasm] + H+ [periplasm] => Deoxyguanosine [cytosol] + H+ [cytosol]

125. 2,3-dihydroxicinnamic acid diffusion extracellular to periplasm
   2,3-dihydroxicinnamic acid [extracellular space] <=> 2,3-dihydroxicinnamic acid [periplasm]

126. 2,3-dihydroxicinnamic acid transport in via proton symport reversible, periplasmatic
   2,3-dihydroxicinnamic acid [periplasm] + H+ [periplasm] <=> 2,3-dihydroxicinnamic acid [cytosol] + H+ [cytosol]

127. 3-(2,3-Dihydroxyphenyl)propanoate diffusion extracellular to periplasm
   3-(2,3-Dihydroxyphenyl)propanoate [extracellular space] <=> 3-(2,3-Dihydroxyphenyl)propanoate [periplasm]

128. 3-(2,3-Dihydroxyphenyl)propanoate transport in via proton symport reversible, periplasmatic
   3-(2,3-Dihydroxyphenyl)propanoate [periplasm] + H+ [periplasm] <=> 3-(2,3-Dihydroxyphenyl)propanoate [cytosol] + H+ [cytosol]

129. Deoxyinosine diffusion extracellular to periplasm
   Deoxyinosine [extracellular space] <=> Deoxyinosine [periplasm]

130. deoxyinosine transport in via proton symport, periplasmatic
   Deoxyinosine [periplasm] + H+ [periplasm] => Deoxyinosine [cytosol] + H+ [cytosol]

131. 2-deoxy-D-ribose diffusion extracellular to periplasm
   2-deoxy-D-ribose [extracellular space] <=> 2-deoxy-D-ribose [periplasm]

132. Deoxyribose transport via ABC system, periplasmatic
   ATP [cytosol] + 2-deoxy-D-ribose [periplasm] + H2O [cytosol] => ADP [cytosol] + 2-deoxy-D-ribose [cytosol] + H+ [cytosol] + phosphate [cytosol]

133. Deoxyuridine diffusion extracellular to periplasm
   Deoxyuridine [extracellular space] <=> Deoxyuridine [periplasm]

134. deoxyuridine transport in via proton symport, periplasmatic
   Deoxyuridine [periplasm] + H+ [periplasm] => Deoxyuridine [cytosol] + H+ [cytosol]

135. etha[c] diffusion extracellular to periplasm
   Ethanolamine [extracellular space] <=> Ethanolamine [periplasm]

136. Ethanolamine transport in via proton symport, periplasmatic
   Ethanolamine [periplasm] + H+ [periplasm] => Ethanolamine [cytosol] + H+ [cytosol]

137. ethanesulfonate diffusion extracellular to periplasm
   ethanesulfonate [extracellular space] <=> ethanesulfonate [periplasm]

138. ethanesulfonate transport via ABC system, periplasmatic
   ATP [cytosol] + ethanesulfonate [periplasm] + H2O [cytosol] => ADP [cytosol] + ethanesulfonate [cytosol] + H+ [cytosol] + phosphate [cytosol]

139. ethanol diffusion extracellular to periplasm
   Ethanol [extracellular space] <=> Ethanol [periplasm]

140. ethanol reversible transport via proton symport, periplasmatic
   Ethanol [periplasm] + H+ [periplasm] <=> Ethanol [cytosol] + H+ [cytosol]

141. Fe2+ diffusion extracellular to periplasm
   Fe2+ [extracellular space] <=> Fe2+ [periplasm]

142. iron (II) transport via ABC system, periplasmatic
   ATP [cytosol] + Fe2+ [periplasm] + H2O [cytosol] => ADP [cytosol] + Fe2+ [cytosol] + H+ [cytosol] + phosphate [cytosol]

143. Fe3+ diffusion extracellular to periplasm
   Fe3+ [extracellular space] <=> Fe3+ [periplasm]

144. iron (III) transport via ABC system, periplasmatic, EC 3.6.3.30
   ATP [cytosol] + Fe3+ [periplasm] + H2O [cytosol] => ADP [cytosol] + Fe3+ [cytosol] + H+ [cytosol] + phosphate [cytosol]

145. iron III transport, periplasmatic
   Fe3+ [periplasm] => Fe3+ [cytosol]

146. Ferrichrome diffusion extracellular to periplasm
   Ferrichrome [extracellular space] <=> Ferrichrome [periplasm]

147. Ferrichrome transport via ABC module, periplasmatic, EC 3.6.3.34
   ATP [cytosol] + Ferrichrome [periplasm] + H2O [cytosol] => ADP [cytosol] + Ferrichrome [cytosol] + H+ [cytosol] + phosphate [cytosol]

148. Formate diffusion extracellular to periplasm
   Formate [extracellular space] <=> Formate [periplasm]

149. formate transport in via proton symport, periplasmatic
   Formate [periplasm] + H+ [periplasm] <=> Formate [cytosol] + H+ [cytosol]

150. D-Fructose diffusion extracellular to periplasm
   D-Fructose [extracellular space] <=> D-Fructose [periplasm]

151. D-fructose transport via PEP:Pyr PTS, periplasmatic
   D-Fructose [periplasm] + Phosphoenolpyruvate [cytosol] => D-Fructose 1-phosphate [cytosol] + Pyruvate [cytosol]

152. L-Fucose 1-phosphate diffusion extracellular to periplasm
   L-Fucose 1-phosphate [extracellular space] <=> L-Fucose 1-phosphate [periplasm]

153. Fucose 1-phosphate transport via phosphate antiport, periplasmatic
   L-Fucose 1-phosphate [periplasm] + 2 phosphate [cytosol] <=> L-Fucose 1-phosphate [cytosol] + 2 phosphate [periplasm]

154. Fumarate diffusion extracellular to periplasm
   Fumarate [extracellular space] <=> Fumarate [periplasm]

155. Fumarate transport via proton symport (2 H), periplasmatic
   Fumarate [periplasm] + 2 H+ [periplasm] => Fumarate [cytosol] + 2 H+ [cytosol]

156. Fumarate transport via diffusion, periplasmatic
   Fumarate [cytosol] <=> Fumarate [periplasm]

157. D-Glucose 6-phosphate diffusion extracellular to periplasm
   D-Glucose 6-phosphate [extracellular space] <=> D-Glucose 6-phosphate [periplasm]

158. Glucose-6-phosphate transport via phosphate antiport, periplasmatic
   D-Glucose 6-phosphate [periplasm] + 2 phosphate [cytosol] => D-Glucose 6-phosphate [cytosol] + 2 phosphate [periplasm]

159. D-Galactonate diffusion extracellular to periplasm
   D-Galactonate [extracellular space] <=> D-Galactonate [periplasm]

160. D-galactonate transport via proton symport, reversible, periplasmatic
   D-Galactonate [periplasm] + H+ [periplasm] <=> D-Galactonate [cytosol] + H+ [cytosol]

161. D-Galactarate diffusion extracellular to periplasm
   D-Galactarate [extracellular space] <=> D-Galactarate [periplasm]

162. galactarate transport in via proton symport, periplasmatic
   D-Galactarate [periplasm] + H+ [periplasm] <=> D-Galactarate [cytosol] + H+ [cytosol]

163. galactitol diffusion extracellular to periplasm
   galactitol [extracellular space] <=> galactitol [periplasm]

164. Galactitol transport via PEP:Pyr PTS, periplasmatic
   galactitol [periplasm] + Phosphoenolpyruvate [cytosol] => Galactitol 1-phosphate [cytosol] + Pyruvate [cytosol]

165. galacturonate transport in via proton symport, periplasmatic
   D-Galacturonate [cytosol] + H+ [cytosol] <=> D-Galacturonate [periplasm] + H+ [periplasm]

166. D-Galacturonate diffusion extracellular to periplasm
   D-Galacturonate [extracellular space] <=> D-Galacturonate [periplasm]

167. D-Galactose diffusion extracellular to periplasm
   D-Galactose [extracellular space] <=> D-Galactose [periplasm]

168. D-galactose transport via ABC system, periplasmatic, EC 3.6.3.17
   ATP [cytosol] + D-Galactose [periplasm] + H2O [cytosol] => ADP [cytosol] + D-Galactose [cytosol] + H+ [cytosol] + phosphate [cytosol]

169. D-Galactose Transport via Proton Symport, periplasmatic
   D-Galactose [periplasm] + 2 H+ [periplasm] <=> D-Galactose [cytosol] + 2 H+ [cytosol]

170. D-Glucosamine diffusion extracellular to periplasm
   D-Glucosamine [extracellular space] <=> D-Glucosamine [periplasm]

171. D-glucosamine transport via PEP:Pyr PTS, periplasmatic
   D-Glucosamine [periplasm] + Phosphoenolpyruvate [cytosol] => D-Glucosamine 6-phosphate [cytosol] + Pyruvate [cytosol]

172. gamma-butyrobetaine transport, periplasmatic
   gamma-butyrobetaine [cytosol] => gamma-butyrobetaine [periplasm]

173. glycolaldehyde diffusion extracellular to periplasm
   glycolaldehyde [extracellular space] <=> glycolaldehyde [periplasm]

174. Glycoaldehydye reversible transport, periplasmatic
   glycolaldehyde [periplasm] <=> glycolaldehyde [cytosol]

175. D-gluconate diffusion extracellular to periplasm
   D-gluconate [extracellular space] <=> D-gluconate [periplasm]

176. D-gluconate transport via proton symport, reversible, periplasmatic
   D-gluconate [periplasm] + H+ [periplasm] <=> D-gluconate [cytosol] + H+ [cytosol]

177. D-glucarate(2-) diffusion extracellular to periplasm
   D-glucarate(2-) [extracellular space] <=> D-glucarate(2-) [periplasm]

178. glucarate transport in via proton symport, periplasmatic
   D-glucarate(2-) [periplasm] + H+ [periplasm] <=> D-glucarate(2-) [cytosol] + H+ [cytosol]

179. D-glucuronate diffusion extracellular to periplasm
   D-glucuronate [extracellular space] <=> D-glucuronate [periplasm]

180. glucuronate transport in via proton symport, periplasmatic
   D-glucuronate [periplasm] + H+ [periplasm] <=> D-glucuronate [cytosol] + H+ [cytosol]

181. D-glucose diffusion extracellular to periplasm
   D-glucose [extracellular space] <=> D-glucose [periplasm]

182. D-glucose transport via ABC system, periplasmatic, EC 3.6.3.17
   ATP [cytosol] + D-glucose [periplasm] + H2O [cytosol] => ADP [cytosol] + D-glucose [cytosol] + H+ [cytosol] + phosphate [cytosol]

183. D-glucose transport via PEP:Pyr PTS, periplasmatic
   D-glucose [periplasm] + Phosphoenolpyruvate [cytosol] => D-Glucose 6-phosphate [cytosol] + Pyruvate [cytosol]

184. L-glutamine diffusion extracellular to periplasm
   L-glutamine [extracellular space] <=> L-glutamine [periplasm]

185. L-glutamine transport via ABC system, periplasmatic, EC 3.6.3.21
   ATP [cytosol] + L-glutamine [periplasm] + H2O [cytosol] => ADP [cytosol] + L-glutamine [cytosol] + H+ [cytosol] + phosphate [cytosol]

186. L-glutamate diffusion extracellular to periplasm
   L-glutamate [extracellular space] <=> L-glutamate [periplasm]

187. L-glutamate transport via ABC system, periplasmatic, EC 3.6.3.21
   ATP [cytosol] + L-glutamate [periplasm] + H2O [cytosol] => ADP [cytosol] + L-glutamate [cytosol] + H+ [cytosol] + phosphate [cytosol]

188. L-glutamate transport in via proton symport, periplasmatic
   L-glutamate [periplasm] + H+ [periplasm] => L-glutamate [cytosol] + H+ [cytosol]

189. Major Facilitator (Mfs) Tcdb:2.A.18.6.3, periplasmatic
   L-glutamate [periplasm] + Sodium [periplasm] => L-glutamate [cytosol] + Sodium [cytosol]

190. Glycyl-L-asparagine diffusion extracellular to periplasm
   Glycyl-L-asparagine [extracellular space] <=> Glycyl-L-asparagine [periplasm]

191. Glycyl-L-asparagine transport via ABC system, periplasmatic
   ATP [cytosol] + Glycyl-L-asparagine [periplasm] + H2O [cytosol] => ADP [cytosol] + Glycyl-L-asparagine [cytosol] + H+ [cytosol] + phosphate [cytosol]

192. Glycyl-L-aspartate diffusion extracellular to periplasm
   Glycyl-L-aspartate [extracellular space] <=> Glycyl-L-aspartate [periplasm]

193. Glycyl-L-aspartate transport via ABC system, periplasmatic
   ATP [cytosol] + Glycyl-L-aspartate [periplasm] + H2O [cytosol] => ADP [cytosol] + Glycyl-L-aspartate [cytosol] + H+ [cytosol] + phosphate [cytosol]

194. glycine betaine diffusion extracellular to periplasm
   glycine betaine [extracellular space] <=> glycine betaine [periplasm]

195. Glycine betaine transport via ABC system, periplasmatic
   ATP [cytosol] + glycine betaine [periplasm] + H2O [cytosol] => ADP [cytosol] + glycine betaine [cytosol] + H+ [cytosol] + phosphate [cytosol]